Taurine and hypotaurine metabolism in Staphylococcus haemolyticus
Subsystem of 1283.980 (emmamglass/PATHGENN), a genome-scale metabolic model of Staphylococcus haemolyticus. It holds 3 reactions and 4 genes.
The model file names no subsystems; reactions are grouped by the subsystem or pathway that their identifiers have in BiGG, VMH, KEGG or MetaCyc, so a group may be only a fragment of its pathway.
The model names genes by KEGG entries, such as achr:C2U31_11105. These are probably homologs, not this organism's own genes.

1. Acetate Kinase (Ec:2.7.2.1), EC 2.7.2.15
   Acetate + ATP ⇌ Acetylphosphate + ADP  (cytosol)
   Genes: achr:C2U31_11105 or sha:SH1214

2. Acetyl-Coa:Phosphate Acetyltransferase, EC 2.3.1.8
   Phosphate + Acetyl-CoA ⇌ CoA + Acetylphosphate  (cytosol)
   Genes: sha:SH2404

3. (5-L-Glutamyl)-Peptide:Taurine 5-Glutamyltransferase, EC 2.3.2.2
   (5-L-Glutamyl)-peptide + Taurine ⇌ 5-Glutamyl-taurine + Peptide  (cytosol)
   Genes: sha:SH0535

Genes: achr:C2U31_11105, sha:SH1214, sha:SH2404, sha:SH0535